One subsystem of GCA_003697165.2 (dienerlab/2026_strain_course), a genome-scale metabolic model of an organism or community that the file does not name: 6 reactions and 2 genes.

1. GTP 7,8-8,9-dihydrolase, EC 3.5.4.16
   H2O + GTP -> 2 H+ + Formate + 7,8-Dihydroneopterin 3'-triphosphate  (cytosol)
   Genes: CP033092_2_1685
   KEGG R00424; MetaNetX MNXR100453

2. formamidopyrimidine nucleoside triphosphate amidohydrolase, EC 3.5.4.16
   H2O + Formamidopyrimidine nucleoside triphosphate <-> H+ + Formate + 2,5-Diaminopyrimidine nucleoside triphosphate  (cytosol)
   Genes: CP033092_2_1685
   MetaNetX MNXR105382

3. 2,5-Diaminopyrimidine nucleoside triphosphate mutase, EC 3.5.4.16
   2,5-Diaminopyrimidine nucleoside triphosphate <-> 2,5-Diamino-6-(5'-triphosphoryl-3',4'-trihydroxy-2'-oxopentyl)- amino-4-oxopyrimidine  (cytosol)
   Genes: CP033092_2_1685
   KEGG R05048; MetaNetX MNXR105383

4. 2-Amino-4-hydroxy-6-(erythro-1,2,3-trihydroxypropyl) dihydropteridine triphosphate hydrolase, EC 3.5.4.16
   2,5-Diamino-6-(5'-triphosphoryl-3',4'-trihydroxy-2'-oxopentyl)- amino-4-oxopyrimidine -> H2O + 7,8-Dihydroneopterin 3'-triphosphate  (cytosol)
   Genes: CP033092_2_1685
   KEGG R04639; MetaNetX MNXR105370

5. 2-amino-4-hydroxy-6-(erythro-1,2,3-trihydroxypropyl) dihydropteridine triphosphate lyase, EC 4.2.3.12
   7,8-Dihydroneopterin 3'-triphosphate <-> Triphosphate + 6-Pyruvoyltetrahydropterin  (cytosol)
   Genes: CP033092_2_1042
   MetaNetX MNXR103331

6. GTP 8,9-hydrolase, EC 3.5.4.16
   H2O + GTP -> H+ + Formamidopyrimidine nucleoside triphosphate  (cytosol)
   Genes: CP033092_2_1685
   MetaNetX MNXR105308

Genes: CP033092_2_1685, CP033092_2_1042

Subsystem: threo-tetrahydrobiopterin biosynthesis